Metabolic pathways - Acinetobacter baumannii TCDC-AB0715 (part 3 of 7)
KEGG pathway abd01100
Organism: Acinetobacter baumannii TCDC-AB0715 (Prokaryotes > Bacteria > other Gammaproteobacteria > Acinetobacter)
The steps and any description are KEGG's general ones. This genome's genes are matched to them by orthology.

Guanine ribonucleotide biosynthesis, IMP => GDP,GTP (module M00050, complete in this genome)
1) IMP <=> Xanthosine 5'-phosphate. IMP + NAD+ + H2O <=> Xanthosine 5'-phosphate + NADH + H+ (R01130, EC 1.1.1.205). Catalysed by IMP dehydrogenase: guaB (ABTW07_3726).
2) Xanthosine 5'-phosphate <=> GMP. ATP + Xanthosine 5'-phosphate + Ammonia <=> AMP + Diphosphate + GMP (R01230, EC 6.3.5.2). Catalysed by GMP synthase (glutamine-hydrolysing): ABTW07_0155, ABTW07_2499. Alternatively: ATP + Xanthosine 5'-phosphate + L-Glutamine + H2O <=> AMP + Diphosphate + GMP + L-Glutamate (R01231, EC 6.3.5.2). Catalysed by GMP synthase (glutamine-hydrolysing): ABTW07_0155, ABTW07_2499.
3) GMP <=> GDP. ATP + GMP <=> ADP + GDP (R00332, EC 2.7.4.8). Catalysed by guanylate kinase: gmk (ABTW07_3585).
4) GDP <=> GTP. ATP + GDP <=> ADP + GTP (R00330, EC 2.7.4.6). Catalysed by nucleoside-diphosphate kinase: ABTW07_0537.

Pyrimidine ribonucleotide biosynthesis, UMP => UDP/UTP,CDP/CTP (module M00052, complete in this genome)
1) UMP <=> UDP. ATP + UMP <=> ADP + UDP (R00158, EC 2.7.4.22). Catalysed by uridylate kinase: pyrH (ABTW07_2304).
2) UDP <=> UTP. ATP + UDP <=> ADP + UTP (R00156, EC 2.7.4.6). Catalysed by nucleoside-diphosphate kinase: ABTW07_0537.
3) UTP <=> CTP. ATP + UTP + Ammonia <=> ADP + Orthophosphate + CTP (R00571, EC 6.3.4.2). Catalysed by CTP synthase: ABTW07_2221. Alternatively: ATP + UTP + L-Glutamine + H2O <=> ADP + Orthophosphate + CTP + L-Glutamate (R00573, EC 6.3.4.2). Catalysed by CTP synthase: ABTW07_2221.
4) CTP <=> CDP. ATP + CDP <=> ADP + CTP (R00570, EC 2.7.4.6). Catalysed by nucleoside-diphosphate kinase: ABTW07_0537.

Pentose phosphate pathway, non-oxidative phase, fructose-6P => ribose-5P (module M00007, complete in this genome)
1) D-Fructose 6-phosphate + D-Glyceraldehyde 3-phosphate <=> D-Erythrose 4-phosphate + D-Xylulose 5-phosphate (R01067, EC 2.2.1.1). Catalysed by transketolase: ABTW07_1060, ABTW07_1061, ABTW07_1783.
2) D-Erythrose 4-phosphate + D-Fructose 6-phosphate <=> Sedoheptulose 7-phosphate + D-Glyceraldehyde 3-phosphate. Sedoheptulose 7-phosphate + D-Glyceraldehyde 3-phosphate <=> D-Erythrose 4-phosphate + D-Fructose 6-phosphate (R08575, EC 2.2.1.2). Catalysed by transaldolase: ABTW07_2457.
3) Sedoheptulose 7-phosphate + D-Glyceraldehyde 3-phosphate <=> D-Ribose 5-phosphate + D-Xylulose 5-phosphate (R01641, EC 2.2.1.1). Catalysed by transketolase: ABTW07_1060, ABTW07_1061, ABTW07_1783.
4) D-Xylulose 5-phosphate <=> D-Ribulose 5-phosphate. D-Ribulose 5-phosphate <=> D-Xylulose 5-phosphate (R01529, EC 5.1.3.1). Catalysed by ribulose-phosphate 3-epimerase: rpe (ABTW07_0681).
5) D-Ribulose 5-phosphate <=> D-Ribose 5-phosphate. D-Ribose 5-phosphate <=> D-Ribulose 5-phosphate (R01056, EC 5.3.1.6). Catalysed by ribose 5-phosphate isomerase A: rpiA (ABTW07_2238).

Coenzyme A biosynthesis, pantothenate => CoA (module M00120, complete in this genome)
1) Pantothenate <=> D-4'-Phosphopantothenate. ATP + Pantothenate <=> ADP + D-4'-Phosphopantothenate (R03018, EC 2.7.1.33). Catalysed by type III pantothenate kinase: ABTW07_0783.
2) D-4'-Phosphopantothenate <=> (R)-4'-Phosphopantothenoyl-L-cysteine. CTP + D-4'-Phosphopantothenate + L-Cysteine <=> CMP + Diphosphate + (R)-4'-Phosphopantothenoyl-L-cysteine (R04231, EC 6.3.2.5). Catalysed by phosphopantothenoylcysteine decarboxylase / phosphopantothenate---cysteine ligase: coaBC (ABTW07_3384).
3) (R)-4'-Phosphopantothenoyl-L-cysteine <=> Pantetheine 4'-phosphate. (R)-4'-Phosphopantothenoyl-L-cysteine <=> Pantetheine 4'-phosphate + CO2 (R03269, EC 4.1.1.36). Catalysed by phosphopantothenoylcysteine decarboxylase / phosphopantothenate---cysteine ligase: coaBC.
4) Pantetheine 4'-phosphate <=> Dephospho-CoA. ATP + Pantetheine 4'-phosphate <=> Diphosphate + Dephospho-CoA (R03035, EC 2.7.7.3). Catalysed by pantetheine-phosphate adenylyltransferase: ABTW07_0829.
5) Dephospho-CoA <=> CoA. ATP + Dephospho-CoA <=> ADP + CoA (R00130, EC 2.7.1.24). Catalysed by dephospho-CoA kinase: coaE (ABTW07_0372).

Biotin biosynthesis, pimeloyl-ACP/CoA => biotin (module M00123, complete in this genome)
1) Pimeloyl-[acyl-carrier protein] <=> 8-Amino-7-oxononanoate. Pimeloyl-[acyl-carrier protein] + L-Alanine <=> 8-Amino-7-oxononanoate + Acyl-carrier protein + CO2 (R10124, EC 2.3.1.47). Catalysed by 8-amino-7-oxononanoate synthase: ABTW07_0796.
2) New starting compound: Pimeloyl-CoA <=> 8-Amino-7-oxononanoate. Pimeloyl-CoA + L-Alanine <=> 8-Amino-7-oxononanoate + CoA + CO2 (R03210, EC 2.3.1.47). Catalysed by 8-amino-7-oxononanoate synthase: ABTW07_0796.
3) 8-Amino-7-oxononanoate <=> 7,8-Diaminononanoate. S-Adenosyl-L-methionine + 8-Amino-7-oxononanoate <=> S-Adenosyl-4-methylthio-2-oxobutanoate + 7,8-Diaminononanoate (R03231, EC 2.6.1.62). Catalysed by adenosylmethionine---8-amino-7-oxononanoate aminotransferase: ABTW07_0795.
4) 7,8-Diaminononanoate <=> Dethiobiotin. ATP + 7,8-Diaminononanoate + CO2 <=> ADP + Orthophosphate + Dethiobiotin (R03182, EC 6.3.3.3). Catalysed by dethiobiotin synthetase: ABTW07_0798.
5) Dethiobiotin <=> Biotin. Dethiobiotin + Sulfur donor + 2 S-Adenosyl-L-methionine + 2 e- + 2 H+ <=> Biotin + 2 L-Methionine + 2 5'-Deoxyadenosine (R01078, EC 2.8.1.6). Catalysed by biotin synthase: bioB (ABTW07_1231), bioB (ABTW07_1743).

Arginine succinyltransferase pathway, arginine => glutamate (module M00879, complete in this genome)
1) L-Arginine <=> N2-Succinyl-L-arginine. Succinyl-CoA + L-Arginine <=> CoA + N2-Succinyl-L-arginine (R00832, EC 2.3.1.109). Catalysed by arginine N-succinyltransferase: ABTW07_1322, astA (ABTW07_3545).
2) N2-Succinyl-L-arginine <=> N2-Succinyl-L-ornithine. N2-Succinyl-L-arginine + 2 H2O <=> N2-Succinyl-L-ornithine + CO2 + 2 Ammonia (R04189, EC 3.5.3.23). Catalysed by succinylarginine dihydrolase: ABTW07_3543.
3) N2-Succinyl-L-ornithine <=> N-Succinyl-L-glutamate 5-semialdehyde. N2-Succinyl-L-ornithine + 2-Oxoglutarate <=> N-Succinyl-L-glutamate 5-semialdehyde + L-Glutamate (R04217, EC 2.6.1.81). Catalysed by succinylornithine aminotransferase: ABTW07_1321.
4) N-Succinyl-L-glutamate 5-semialdehyde <=> N-Succinyl-L-glutamate. N-Succinyl-L-glutamate 5-semialdehyde + NAD+ + H2O <=> N-Succinyl-L-glutamate + NADH + H+ (R05049, EC 1.2.1.71). Catalysed by succinylglutamic semialdehyde dehydrogenase: ABTW07_3544.
5) N-Succinyl-L-glutamate <=> L-Glutamate. N-Succinyl-L-glutamate + H2O <=> L-Glutamate + Succinate (R00411, EC 3.5.1.96). Catalysed by succinylglutamate desuccinylase: ABTW07_3542.

Adenine ribonucleotide biosynthesis, IMP => ADP,ATP (module M00049, complete in this genome)
1) IMP <=> N6-(1,2-Dicarboxyethyl)-AMP. GTP + IMP + L-Aspartate <=> GDP + Orthophosphate + N6-(1,2-Dicarboxyethyl)-AMP (R01135, EC 6.3.4.4). Catalysed by adenylosuccinate synthase: purA (ABTW07_1344).
2) N6-(1,2-Dicarboxyethyl)-AMP <=> AMP. N6-(1,2-Dicarboxyethyl)-AMP <=> Fumarate + AMP (R01083, EC 4.3.2.2). Catalysed by adenylosuccinate lyase: ABTW07_2893.
3) AMP <=> ADP. ATP + AMP <=> 2 ADP (R00127, EC 2.7.4.3). Catalysed by adenylate kinase: ABTW07_1113.
4) ADP <=> ATP. ATP + NDP <=> ADP + Nucleoside triphosphate (R00331, EC 2.7.4.6). Catalysed by nucleoside-diphosphate kinase: ABTW07_0537.

CMP-KDO biosynthesis, ribulose-5P => CMP-KDO (module M00063, complete in this genome)
1) D-Ribulose 5-phosphate <=> D-Arabinose 5-phosphate. D-Arabinose 5-phosphate <=> D-Ribulose 5-phosphate (R01530, EC 5.3.1.13). Catalysed by arabinose-5-phosphate isomerase: ABTW07_1408.
2) D-Arabinose 5-phosphate <=> 3-Deoxy-D-manno-octulosonate 8-phosphate. 3-Deoxy-D-manno-octulosonate 8-phosphate + Orthophosphate <=> Phosphoenolpyruvate + D-Arabinose 5-phosphate + H2O (R03254, EC 2.5.1.55). Catalysed by 2-dehydro-3-deoxyphosphooctonate aldolase (KDO 8-P synthase): ABTW07_2220.
3) 3-Deoxy-D-manno-octulosonate 8-phosphate <=> 3-Deoxy-D-manno-octulosonate. 3-Deoxy-D-manno-octulosonate 8-phosphate + H2O <=> 3-Deoxy-D-manno-octulosonate + Orthophosphate (R03350, EC 3.1.3.45). Catalysed by 3-deoxy-D-manno-octulosonate 8-phosphate phosphatase (KDO 8-P phosphatase): ABTW07_1409.
4) 3-Deoxy-D-manno-octulosonate <=> CMP-3-deoxy-D-manno-octulosonate. CTP + 3-Deoxy-D-manno-octulosonate <=> Diphosphate + CMP-3-deoxy-D-manno-octulosonate (R03351, EC 2.7.7.38). Catalysed by 3-deoxy-manno-octulosonate cytidylyltransferase (CMP-KDO synthetase): ABTW07_1821.

Histidine degradation, histidine => N-formiminoglutamate => glutamate (module M00045, complete in this genome)
1) L-Histidine <=> Urocanate. L-Histidine <=> Urocanate + Ammonia (R01168, EC 4.3.1.3). Catalysed by histidine ammonia-lyase: ABTW07_0554, hutH (ABTW07_3808).
2) Urocanate <=> 4-Imidazolone-5-propanoate. 4-Imidazolone-5-propanoate <=> Urocanate + H2O (R02914, EC 4.2.1.49). Catalysed by urocanate hydratase: hutU (ABTW07_3809).
3) 4-Imidazolone-5-propanoate <=> N-Formimino-L-glutamate. 4-Imidazolone-5-propanoate + H2O <=> N-Formimino-L-glutamate (R02288, EC 3.5.2.7). Catalysed by imidazolonepropionase: hutI (ABTW07_3806).
4) N-Formimino-L-glutamate <=> N-Formyl-L-glutamate. Reaction R02286. No gene is listed for this step.
5) N-Formyl-L-glutamate <=> L-Glutamate. Reaction R00525. No gene is listed for this step.
Alternative to steps 4-5: N-Formimino-L-glutamate <=> L-Glutamate. N-Formimino-L-glutamate + H2O <=> L-Glutamate + Formamide (R02285, EC 3.5.3.8). Catalysed by formiminoglutamase: hutG (ABTW07_3805).

Catechol ortho-cleavage, catechol => 3-oxoadipate (module M00568, complete in this genome)
1) Catechol <=> cis,cis-Muconate. Catechol + Oxygen <=> cis,cis-Muconate (R00817, EC 1.13.11.1). Catalysed by catechol 1,2-dioxygenase: catA (ABTW07_2169).
2) cis,cis-Muconate <=> (S)-5-Oxo-2,5-dihydrofuran-2-acetate (R06989, EC 5.5.1.1). Catalysed by muconate cycloisomerase: ABTW07_2167.
3) (S)-5-Oxo-2,5-dihydrofuran-2-acetate <=> 2-Oxo-2,3-dihydrofuran-5-acetate (R06990, EC 5.3.3.4). Catalysed by muconolactone D-isomerase: catC (ABTW07_2168).
4) 2-Oxo-2,3-dihydrofuran-5-acetate <=> 3-Oxoadipate. 2-Oxo-2,3-dihydrofuran-5-acetate + H2O <=> 3-Oxoadipate (R02991, EC 3.1.1.24). Catalysed by 3-oxoadipate enol-lactonase: ABTW07_2174, pcaD (ABTW07_2210).

Leucine biosynthesis, 2-oxoisovalerate => 2-oxoisocaproate (module M00432, complete in this genome)
1) 3-Methyl-2-oxobutanoic acid + Acetyl-CoA <=> alpha-Isopropylmalate. alpha-Isopropylmalate + CoA <=> Acetyl-CoA + 3-Methyl-2-oxobutanoic acid + H2O (R01213, EC 2.3.3.13). Catalysed by 2-isopropylmalate synthase: ABTW07_0513.
2) alpha-Isopropylmalate => (2R,3S)-3-Isopropylmalate. alpha-Isopropylmalate <=> 2-Isopropylmaleate + H2O (R03968, EC 4.2.1.33). Catalysed by 3-isopropylmalate/(R)-2-methylmalate dehydratase large subunit: leuC (ABTW07_0456); 3-isopropylmalate/(R)-2-methylmalate dehydratase small subunit: leuD (ABTW07_0457). Then: (2R,3S)-3-Isopropylmalate <=> 2-Isopropylmaleate + H2O (R04001, EC 4.2.1.33). Catalysed by 3-isopropylmalate/(R)-2-methylmalate dehydratase large subunit: leuC; 3-isopropylmalate/(R)-2-methylmalate dehydratase small subunit: leuD.
3) (2R,3S)-3-Isopropylmalate <=> 4-Methyl-2-oxopentanoate. (2R,3S)-3-Isopropylmalate + NAD+ <=> (2S)-2-Isopropyl-3-oxosuccinate + NADH + H+ (R04426, EC 1.1.1.85). Catalysed by 3-isopropylmalate dehydrogenase: leuB (ABTW07_0459). Then: 4-Methyl-2-oxopentanoate + CO2 <=> (2S)-2-Isopropyl-3-oxosuccinate (R01652). Non-enzymatic.

Lipoic acid biosynthesis, plants and bacteria, octanoyl-ACP => dihydrolipoyl-E2/H (module M00881, complete in this genome)
1) Octanoyl-[acp] <=> [Lipoyl-carrier protein E2]-N6-octanoyl-L-lysine. Octanoyl-[acp] + Lipoyl-carrier protein E2 <=> [Lipoyl-carrier protein E2]-N6-octanoyl-L-lysine + Acyl-carrier protein (R12427, EC 2.3.1.181). Catalysed by lipoyl(octanoyl) transferase: ABTW07_3192.
2) [Lipoyl-carrier protein E2]-N6-octanoyl-L-lysine <=> Enzyme N6-(dihydrolipoyl)lysine. [Lipoyl-carrier protein E2]-N6-octanoyl-L-lysine + [Fe-S] cluster scaffold protein carrying a [4Fe-4S]2+ cluster + 2 S-Adenosyl-L-methionine + 2 Reduced [2Fe-2S] ferredoxin + 8 H+ <=> Enzyme N6-(dihydrolipoyl)lysine + [Fe-S] cluster scaffold protein + 2 Hydrogen sulfide + 4 Fe2+ + 2 L-Methionine + 2 5'-Deoxyadenosine + 2 Oxidized [2Fe-2S] ferredoxin (R12423, EC 2.8.1.8). Catalysed by lipoyl synthase: ABTW07_1947, lipA (ABTW07_2721).
3) From the substrate of step 1: Octanoyl-[acp] <=> [Glycine cleavage system H]-N6-octanoyl-L-lysine. Octanoyl-[acp] + Glycine cleavage system H <=> [Glycine cleavage system H]-N6-octanoyl-L-lysine + Acyl-carrier protein (R12428, EC 2.3.1.181). Catalysed by lipoyl(octanoyl) transferase: ABTW07_3192.
4) [Glycine cleavage system H]-N6-octanoyl-L-lysine <=> Dihydrolipoylprotein. [Glycine cleavage system H]-N6-octanoyl-L-lysine + [Fe-S] cluster scaffold protein carrying a [4Fe-4S]2+ cluster + 2 S-Adenosyl-L-methionine + 2 Reduced [2Fe-2S] ferredoxin + 8 H+ <=> Dihydrolipoylprotein + [Fe-S] cluster scaffold protein + 2 Hydrogen sulfide + 4 Fe2+ + 2 L-Methionine + 2 5'-Deoxyadenosine + 2 Oxidized [2Fe-2S] ferredoxin (R12424, EC 2.8.1.8). Catalysed by lipoyl synthase: ABTW07_1947, lipA.

Hydroxyproline degradation, trans-4-hydroxy-L-proline => 2-oxoglutarate (module M00948, complete in this genome)
1) Hydroxyproline <=> cis-4-Hydroxy-D-proline (R03296, EC 5.1.1.8). Catalysed by 4-hydroxyproline epimerase: ABTW07_1497.
2) cis-4-Hydroxy-D-proline <=> 1-Pyrroline-4-hydroxy-2-carboxylate. cis-4-Hydroxy-D-proline + Acceptor <=> 1-Pyrroline-4-hydroxy-2-carboxylate + Reduced acceptor (R11428, EC 1.5.99.-). Catalysed by D-hydroxyproline dehydrogenase subunit beta: ABTW07_1498; D-hydroxyproline dehydrogenase subunit alpha: ABTW07_1500; D-hydroxyproline dehydrogenase subunit gamma: ABTW07_1499.
3) 1-Pyrroline-4-hydroxy-2-carboxylate <=> 2,5-Dioxopentanoate. 1-Pyrroline-4-hydroxy-2-carboxylate + H2O <=> 2,5-Dioxopentanoate + Ammonia (R02280, EC 3.5.4.22). Catalysed by 1-pyrroline-4-hydroxy-2-carboxylate deaminase: ABTW07_1494.
4) 2,5-Dioxopentanoate <=> 2-Oxoglutarate. 2,5-Dioxopentanoate + NADP+ + H2O <=> 2-Oxoglutarate + NADPH + H+ (R00264, EC 1.2.1.26, 1.2.1.3). Catalysed by aldehyde dehydrogenase (NAD+): putative aldehyde dehydrogenase (ABTW07_2857); 2,5-dioxopentanoate dehydrogenase: ABTW07_1503, ABTW07_2096, ABTW07_2160.

Guanine ribonucleotide degradation, GMP => Urate (module M00959, complete in this genome)
1) GMP <=> Guanosine. GMP + H2O <=> Guanosine + Orthophosphate (R01227, EC 3.1.3.5, 3.1.3.-). Catalysed by 5'-nucleotidase: ABTW07_2006; 5'/3'-nucleotidase: surE; GMP/IMP 5'-nucleotidase: ABTW07_2289.
2) Guanosine <=> Guanine. Guanosine + Orthophosphate <=> Guanine + alpha-D-Ribose 1-phosphate (R02147, EC 2.4.2.1). Catalysed by purine-nucleoside/S-methyl-5'-thioadenosine phosphorylase / adenosine deaminase: ABTW07_0826; purine/pyrimidine-nucleoside phosphorylase: ABTW07_0369.
3) Guanine <=> Xanthine. Guanine + H2O <=> Xanthine + Ammonia (R01676, EC 3.5.4.3). Catalysed by guanine deaminase: guaD (ABTW07_0023), ABTW07_1487.
4) Xanthine <=> Urate. Reaction R02103 (xdhA, xdhB), as in step 1 of module M00546.

Thiamine salvage pathway, HMP/HET => TMP (module M00899, complete in this genome)
1) 5-(2-Hydroxyethyl)-4-methylthiazole <=> 4-Methyl-5-(2-phosphooxyethyl)thiazole. ATP + 5-(2-Hydroxyethyl)-4-methylthiazole <=> ADP + 4-Methyl-5-(2-phosphooxyethyl)thiazole (R04448, EC 2.7.1.50). Catalysed by hydroxyethylthiazole kinase: ABTW07_2488.
2) New starting compound: 4-Amino-5-hydroxymethyl-2-methylpyrimidine <=> 4-Amino-2-methyl-5-(phosphooxymethyl)pyrimidine. ATP + 4-Amino-5-hydroxymethyl-2-methylpyrimidine <=> ADP + 4-Amino-2-methyl-5-(phosphooxymethyl)pyrimidine (R03471, EC 2.7.1.49). Catalysed by hydroxymethylpyrimidine/phosphomethylpyrimidine kinase: ABTW07_0810.
3) 4-Amino-2-methyl-5-(phosphooxymethyl)pyrimidine <=> 4-Amino-5-hydroxymethyl-2-methylpyrimidine diphosphate. ATP + 4-Amino-2-methyl-5-(phosphooxymethyl)pyrimidine <=> ADP + 4-Amino-5-hydroxymethyl-2-methylpyrimidine diphosphate (R04509, EC 2.7.4.7). Catalysed by hydroxymethylpyrimidine/phosphomethylpyrimidine kinase: ABTW07_0810.
4) 4-Amino-5-hydroxymethyl-2-methylpyrimidine diphosphate + 4-Methyl-5-(2-phosphooxyethyl)thiazole <=> Thiamin monophosphate. 4-Amino-5-hydroxymethyl-2-methylpyrimidine diphosphate + 4-Methyl-5-(2-phosphooxyethyl)thiazole <=> Diphosphate + Thiamin monophosphate (R03223, EC 2.5.1.3). Catalysed by thiamine-phosphate pyrophosphorylase: ABTW07_2918.

UDP-MurNAc biosynthesis, anhMurNAc => UDP-MurNAc (module M00996, complete in this genome)
1) 1,6-Anhydro-N-acetyl-beta-muramate <=> N-Acetylmuramic acid 6-phosphate. ATP + 1,6-Anhydro-N-acetyl-beta-muramate + H2O <=> ADP + N-Acetylmuramic acid 6-phosphate (R12755, EC 2.7.1.170). Catalysed by anhydro-N-acetylmuramic acid kinase: anmK (ABTW07_3866).
2) N-Acetylmuramic acid 6-phosphate <=> N-Acetylmuramate. N-Acetylmuramic acid 6-phosphate + H2O <=> N-Acetylmuramate + Orthophosphate (R11785, EC 3.1.3.105). Catalysed by N-acetyl-D-muramate 6-phosphate phosphatase: ABTW07_0064.
3) N-Acetylmuramate <=> N-Acetylmuramic acid alpha-1-phosphate. N-Acetylmuramate + ATP <=> N-Acetylmuramic acid alpha-1-phosphate + ADP (R11024, EC 2.7.1.221). Catalysed by N-acetylmuramate 1-kinase: ABTW07_1812.
4) N-Acetylmuramic acid alpha-1-phosphate <=> UDP-N-acetylmuramate. N-Acetylmuramic acid alpha-1-phosphate + UTP <=> UDP-N-acetylmuramate + Diphosphate (R11025, EC 2.7.7.99). Catalysed by N-acetyl-alpha-D-muramate 1-phosphate uridylyltransferase: ABTW07_1813.

Serine biosynthesis, glycerate-3P => serine (module M00020, complete in this genome)
1) 3-Phospho-D-glycerate <=> 3-Phosphonooxypyruvate. 3-Phospho-D-glycerate + NAD+ <=> 3-Phosphonooxypyruvate + NADH + H+ (R01513, EC 1.1.1.95). Catalysed by D-3-phosphoglycerate dehydrogenase / 2-oxoglutarate reductase: ABTW07_2107, ABTW07_3565.
2) 3-Phosphonooxypyruvate <=> O-Phospho-L-serine. O-Phospho-L-serine + 2-Oxoglutarate <=> 3-Phosphonooxypyruvate + L-Glutamate (R04173, EC 2.6.1.52). Catalysed by phosphoserine aminotransferase: serC (ABTW07_3082).
3) O-Phospho-L-serine <=> L-Serine. O-Phospho-L-serine + H2O <=> L-Serine + Orthophosphate (R00582, EC 3.1.3.3). Catalysed by phosphoserine phosphatase: ABTW07_3793; phosphoserine / homoserine phosphotransferase: thrH.

Phenylalanine biosynthesis, chorismate => phenylpyruvate => phenylalanine (module M00024, complete in this genome)
1) Chorismate <=> Prephenate (R01715, EC 5.4.99.5). Catalysed by chorismate mutase: ABTW07_2481; chorismate mutase / prephenate dehydratase: ABTW07_2667.
2) Prephenate <=> Phenylpyruvate. Prephenate <=> Phenylpyruvate + H2O + CO2 (R01373, EC 4.2.1.51). Catalysed by chorismate mutase / prephenate dehydratase: ABTW07_2667.
3) Phenylpyruvate <=> L-Phenylalanine. L-Phenylalanine + 2-Oxoglutarate <=> Phenylpyruvate + L-Glutamate (R00694, EC 2.6.1.1, 2.6.1.57, 2.6.1.9). Catalysed by aspartate aminotransferase: ABTW07_2960; histidinol-phosphate aminotransferase: ABTW07_0664; aromatic-amino-acid transaminase: araT (ABTW07_0105).

Tyrosine biosynthesis, chorismate => arogenate => tyrosine (module M00040, complete in this genome)
1) Chorismate <=> Prephenate. Reaction R01715 (ABTW07_2481, ABTW07_2667), as in step 1 of module M00024.
2) Prephenate <=> L-Arogenate. Oxaloacetate + L-Arogenate <=> L-Aspartate + Prephenate (R01731, EC 2.6.1.57). Catalysed by aromatic-amino-acid transaminase: araT.
3) L-Arogenate <=> L-Tyrosine. L-Arogenate + NAD+ <=> L-Tyrosine + CO2 + NADH + H+ (R00732, EC 1.3.1.43). Catalysed by cyclohexadieny/prephenate dehydrogenase / 3-phosphoshikimate 1-carboxyvinyltransferase: ABTW07_2666.

Proline biosynthesis, glutamate => proline (module M00015, complete in this genome)
1) L-Glutamate <=> L-Glutamyl 5-phosphate. ATP + L-Glutamate <=> ADP + L-Glutamyl 5-phosphate (R00239, EC 2.7.2.11). Catalysed by glutamate 5-kinase: proB (ABTW07_2949).
2) L-Glutamyl 5-phosphate <=> L-Glutamate 5-semialdehyde. L-Glutamate 5-semialdehyde + Orthophosphate + NADP+ <=> L-Glutamyl 5-phosphate + NADPH + H+ (R03313, EC 1.2.1.41). Catalysed by glutamate-5-semialdehyde dehydrogenase: ABTW07_0529.
3) L-Glutamate 5-semialdehyde <=> (S)-1-Pyrroline-5-carboxylate. L-Glutamate 5-semialdehyde <=> (S)-1-Pyrroline-5-carboxylate + H2O (R03314). Non-enzymatic.
4) (S)-1-Pyrroline-5-carboxylate <=> L-Proline. L-Proline + NADP+ <=> (S)-1-Pyrroline-5-carboxylate + NADPH + H+ (R01251, EC 1.5.1.2). Catalysed by pyrroline-5-carboxylate reductase: proC (ABTW07_0643), ABTW07_1398.

Betaine biosynthesis, choline => betaine (module M00555, complete in this genome)
1) Choline <=> Betaine aldehyde. Choline + Acceptor <=> Betaine aldehyde + Reduced acceptor (R01025, EC 1.1.99.1). Catalysed by choline dehydrogenase: betA (ABTW07_1017).
2) Betaine aldehyde <=> Betaine. Betaine aldehyde + NAD+ + H2O <=> Betaine + NADH + 2 H+ (R02565, EC 1.2.1.8). Catalysed by betaine-aldehyde dehydrogenase: betB (ABTW07_1018), ABTW07_1298. Alternatively: Betaine aldehyde + NADP+ + H2O <=> Betaine + NADPH + 2 H+ (R02566, EC 1.2.1.8). Catalysed by betaine-aldehyde dehydrogenase: betB, ABTW07_1298.

Phosphatidylethanolamine (PE) biosynthesis, PA => PS => PE (module M00093, complete in this genome)
1) Phosphatidate <=> CDP-diacylglycerol. CTP + Phosphatidate <=> Diphosphate + CDP-diacylglycerol (R01799, EC 2.7.7.41). Catalysed by phosphatidate cytidylyltransferase: cdsA (ABTW07_2301).
2) CDP-diacylglycerol <=> Phosphatidylserine. CDP-diacylglycerol + L-Serine <=> CMP + Phosphatidylserine (R01800, EC 2.7.8.8). Catalysed by CDP-diacylglycerol---serine O-phosphatidyltransferase: ABTW07_3432.
3) Phosphatidylserine <=> Phosphatidylethanolamine. Phosphatidylserine <=> Phosphatidylethanolamine + CO2 (R02055, EC 4.1.1.65). Catalysed by phosphatidylserine decarboxylase: ABTW07_3787.

Arginine biosynthesis, ornithine => arginine (module M00844, complete in this genome)
1) Carbamoyl phosphate + L-Ornithine <=> L-Citrulline. Carbamoyl phosphate + L-Ornithine <=> Orthophosphate + L-Citrulline (R01398, EC 2.1.3.3). Catalysed by ornithine carbamoyltransferase: ABTW07_2309.
2) L-Citrulline + L-Aspartate <=> N-(L-Arginino)succinate. ATP + L-Citrulline + L-Aspartate <=> AMP + Diphosphate + N-(L-Arginino)succinate (R01954, EC 6.3.4.5). Catalysed by argininosuccinate synthase: ABTW07_1276.
3) N-(L-Arginino)succinate <=> L-Arginine + Fumarate. N-(L-Arginino)succinate <=> Fumarate + L-Arginine (R01086, EC 4.3.2.1). Catalysed by argininosuccinate lyase: ABTW07_0311.

Cysteine biosynthesis, serine => cysteine (module M00021, complete in this genome)
1) L-Serine <=> O-Acetyl-L-serine. L-Serine + Acetyl-CoA <=> O-Acetyl-L-serine + CoA (R00586, EC 2.3.1.30). Catalysed by serine O-acetyltransferase: ABTW07_1611, ABTW07_1662.
2) O-Acetyl-L-serine + Hydrogen sulfide <=> L-Cysteine. O-Acetyl-L-serine + Hydrogen sulfide <=> L-Cysteine + Acetate (R00897, EC 2.5.1.47). Catalysed by cysteine synthase: cysK (ABTW07_0197).

Glutathione biosynthesis, glutamate => glutathione (module M00118, complete in this genome)
1) L-Glutamate <=> gamma-L-Glutamyl-L-cysteine. ATP + L-Glutamate + L-Cysteine <=> ADP + Orthophosphate + gamma-L-Glutamyl-L-cysteine (R00894, EC 6.3.2.2). Catalysed by glutamate---cysteine ligase: gshA (ABTW07_3773).
2) gamma-L-Glutamyl-L-cysteine <=> Glutathione. ATP + gamma-L-Glutamyl-L-cysteine + Glycine <=> ADP + Orthophosphate + Glutathione (R00497, EC 6.3.2.3). Catalysed by glutathione synthase: gshB (ABTW07_3743).

Anthranilate degradation, anthranilate => catechol (module M00637, complete in this genome)
1) Anthranilate <=> Catechol. Anthranilate + Oxygen + NADH + H+ <=> Catechol + Ammonia + CO2 + NAD+ (R00823, EC 1.14.12.1). Catalysed by anthranilate 1,2-dioxygenase (deaminating, decarboxylating) large subunit: ABTW07_1998; anthranilate 1,2-dioxygenase (deaminating, decarboxylating) small subunit: ABTW07_1997; anthranilate 1,2-dioxygenase reductase component: ABTW07_1996. Alternatively: Anthranilate + Oxygen + NADPH + H+ <=> Catechol + Ammonia + CO2 + NADP+ (R00825, EC 1.14.12.1). Catalysed by anthranilate 1,2-dioxygenase (deaminating, decarboxylating) large subunit: ABTW07_1998; anthranilate 1,2-dioxygenase (deaminating, decarboxylating) small subunit: ABTW07_1997; anthranilate 1,2-dioxygenase reductase component: ABTW07_1996.

Phosphate acetyltransferase-acetate kinase pathway, acetyl-CoA => acetate (module M00579, complete in this genome)
1) Acetyl-CoA <=> Acetyl phosphate. Acetyl-CoA + Orthophosphate <=> CoA + Acetyl phosphate (R00230, EC 2.3.1.8). Catalysed by phosphate acetyltransferase: ABTW07_0522.
2) Acetyl phosphate <=> Acetate. ATP + Acetate <=> ADP + Acetyl phosphate (R00315, EC 2.7.2.1). Catalysed by acetate kinase: ackA (ABTW07_0523).

Proline degradation, proline => glutamate (module M00970, complete in this genome)
1) L-Proline <=> (S)-1-Pyrroline-5-carboxylate. L-Proline + Quinone <=> (S)-1-Pyrroline-5-carboxylate + Hydroquinone (R01253, EC 1.5.5.2). Catalysed by RHH-type transcriptional regulator, proline utilization regulon repressor / proline dehydrogenase / delta 1-pyrroline-5-carboxylate dehydrogenase: ABTW07_1791.
2) (S)-1-Pyrroline-5-carboxylate <=> L-Glutamate 5-semialdehyde. L-Glutamate 5-semialdehyde <=> (S)-1-Pyrroline-5-carboxylate + H2O (R03314). Non-enzymatic.
3) L-Glutamate 5-semialdehyde <=> L-Glutamate. L-Glutamate 5-semialdehyde + NADP+ + H2O <=> L-Glutamate + NADPH + H+ (R13148, EC 1.2.1.88). Catalysed by RHH-type transcriptional regulator, proline utilization regulon repressor / proline dehydrogenase / delta 1-pyrroline-5-carboxylate dehydrogenase: ABTW07_1791.

KDO2-lipid A biosynthesis, Raetz pathway, LpxL-LpxM type (module M00060, partly present)
1) UDP-N-acetyl-alpha-D-glucosamine <=> UDP-3-O-(3-hydroxytetradecanoyl)-N-acetylglucosamine. (3R)-3-Hydroxytetradecanoyl-[acyl-carrier protein] + UDP-N-acetyl-alpha-D-glucosamine <=> Acyl-carrier protein + UDP-3-O-(3-hydroxytetradecanoyl)-N-acetylglucosamine (R04567, EC 2.3.1.129). Catalysed by UDP-N-acetylglucosamine acyltransferase: lpxA (ABTW07_2294).
2) UDP-3-O-(3-hydroxytetradecanoyl)-N-acetylglucosamine <=> UDP-3-O-(3-hydroxytetradecanoyl)-D-glucosamine. UDP-3-O-(3-hydroxytetradecanoyl)-N-acetylglucosamine + H2O <=> UDP-3-O-(3-hydroxytetradecanoyl)-D-glucosamine + Acetate (R04587, EC 3.5.1.108). Catalysed by UDP-3-O-[3-hydroxymyristoyl] N-acetylglucosamine deacetylase: ABTW07_3736.
3) UDP-3-O-(3-hydroxytetradecanoyl)-D-glucosamine <=> UDP-2,3-bis(3-hydroxytetradecanoyl)glucosamine. UDP-3-O-(3-hydroxytetradecanoyl)-D-glucosamine + (3R)-3-Hydroxytetradecanoyl-[acyl-carrier protein] <=> UDP-2,3-bis(3-hydroxytetradecanoyl)glucosamine + Acyl-carrier protein (R04550, EC 2.3.1.191). Catalysed by UDP-3-O-[3-hydroxymyristoyl] glucosamine N-acyltransferase: ABTW07_2296.
4) UDP-2,3-bis(3-hydroxytetradecanoyl)glucosamine <=> Lipid X. UDP-2,3-bis(3-hydroxytetradecanoyl)glucosamine + H2O <=> UMP + Lipid X (R04549, EC 3.6.1.54). Catalysed by UDP-2,3-diacylglucosamine hydrolase: ABTW07_2502.
5) UDP-2,3-bis(3-hydroxytetradecanoyl)glucosamine + Lipid X <=> Lipid A disaccharide. UDP-2,3-bis(3-hydroxytetradecanoyl)glucosamine + Lipid X <=> UDP + Lipid A disaccharide (R04606, EC 2.4.1.182). Catalysed by lipid-A-disaccharide synthase: ABTW07_1911.
6) Lipid A disaccharide <=> 2,3,2'3'-Tetrakis(3-hydroxytetradecanoyl)-D-glucosaminyl-1,6-beta-D-glucosamine 1,4'-bisphosphate. ATP + Lipid A disaccharide <=> ADP + 2,3,2'3'-Tetrakis(3-hydroxytetradecanoyl)-D-glucosaminyl-1,6-beta-D-glucosamine 1,4'-bisphosphate (R04657, EC 2.7.1.130). Catalysed by tetraacyldisaccharide 4'-kinase: ABTW07_1820.
7) 2,3,2'3'-Tetrakis(3-hydroxytetradecanoyl)-D-glucosaminyl-1,6-beta-D-glucosamine 1,4'-bisphosphate <=> 3-Deoxy-D-manno-octulosonyl-lipid IV(A). 2,3,2'3'-Tetrakis(3-hydroxytetradecanoyl)-D-glucosaminyl-1,6-beta-D-glucosamine 1,4'-bisphosphate + CMP-3-deoxy-D-manno-octulosonate <=> 3-Deoxy-D-manno-octulosonyl-lipid IV(A) + CMP (R04658, EC 2.4.99.12). Catalysed by 3-deoxy-D-manno-octulosonic-acid transferase: kdtA (ABTW07_3718).
8) 3-Deoxy-D-manno-octulosonyl-lipid IV(A) <=> KDO2-lipid IVA. 3-Deoxy-D-manno-octulosonyl-lipid IV(A) + CMP-3-deoxy-D-manno-octulosonate <=> KDO2-lipid IVA + CMP (R05074, EC 2.4.99.13). Catalysed by 3-deoxy-D-manno-octulosonic-acid transferase: kdtA.
9) KDO2-lipid IVA <=> Lauroyl-KDO2-lipid IV(A). Dodecanoyl-[acyl-carrier protein] + KDO2-lipid IVA <=> Lauroyl-KDO2-lipid IV(A) + Acyl-carrier protein (R05146, EC 2.3.1.241). Catalysed by Kdo2-lipid IVA lauroyltransferase/acyltransferase: ABTW07_0472, ABTW07_1427, ABTW07_3075.
10) Lauroyl-KDO2-lipid IV(A) <=> KDO2-lipid A. Reaction R05075. No gene is listed for this step.

Methionine biosynthesis, aspartate => homoserine => methionine (module M00017, partly present)
1) L-Aspartate <=> 4-Phospho-L-aspartate. Reaction R00480 (ABTW07_1340), as in step 1 of module M00016.
2) 4-Phospho-L-aspartate <=> L-Aspartate 4-semialdehyde. Reaction R02291 (asd), as in step 2 of module M00016.
3) L-Aspartate 4-semialdehyde <=> L-Homoserine. Reaction R01773 (ABTW07_0292, ABTW07_1959), as in step 3 of module M00018. Alternatively: Reaction R01775 (ABTW07_0292, ABTW07_1959), as in step 3 of module M00018.
4) L-Homoserine <=> O-Succinyl-L-homoserine. Succinyl-CoA + L-Homoserine <=> CoA + O-Succinyl-L-homoserine (R01777, EC 2.3.1.46). Catalysed by homoserine O-acetyltransferase/O-succinyltransferase: ABTW07_0512.
5) O-Succinyl-L-homoserine <=> L-Cystathionine. Reaction R03260. No gene is listed for this step.
6) From the product of step 3: L-Homoserine <=> O-Phospho-L-homoserine. Reaction R01771 (thrH, ABTW07_3654), as in step 4 of module M00018.
7) O-Phospho-L-homoserine <=> L-Cystathionine. Reaction R13363. No gene is listed for this step.
8) L-Cystathionine <=> L-Homocysteine. L-Cystathionine + H2O <=> L-Homocysteine + Ammonia + Pyruvate (R01286, EC 4.4.1.13). Catalysed by cysteine-S-conjugate beta-lyase: ABTW07_3495.
9) L-Homocysteine <=> L-Methionine. 5-Methyltetrahydrofolate + L-Homocysteine <=> Tetrahydrofolate + L-Methionine (R00946, EC 2.1.1.13). Catalysed by 5-methyltetrahydrofolate--homocysteine methyltransferase: ABTW07_1062. Alternatively: 5-Methyltetrahydropteroyltri-L-glutamate + L-Homocysteine <=> Tetrahydropteroyltri-L-glutamate + L-Methionine (R04405, EC 2.1.1.14). Catalysed by 5-methyltetrahydropteroyltriglutamate--homocysteine methyltransferase: ABTW07_0710.

Reductive citrate cycle (Arnon-Buchanan cycle) (module M00173, partly present)
1) Acetyl-CoA <=> Pyruvate. Reaction R01196 or R10866. No gene is listed for this step.
2) Pyruvate <=> Phosphoenolpyruvate. ATP + Pyruvate + H2O <=> AMP + Phosphoenolpyruvate + Orthophosphate (R00199, EC 2.7.9.2). Catalysed by pyruvate, water dikinase: ABTW07_2558.
3) Phosphoenolpyruvate <=> Oxaloacetate. Orthophosphate + Oxaloacetate <=> H2O + Phosphoenolpyruvate + CO2 (R00345, EC 4.1.1.31). Catalysed by phosphoenolpyruvate carboxylase: ppc (ABTW07_3854).
4) Oxaloacetate <=> (S)-Malate. Reaction R00342 (ABTW07_3437), as in step 10 of module M00009.
5) (S)-Malate <=> Fumarate. Reaction R01082 (ABTW07_0521, fumC), as in step 9 of module M00009.
6) Fumarate <=> Succinate. Reaction R02164 (sdhA, ABTW07_3179, sdhC, sdhD), as in step 8 of module M00009.
7) Succinate <=> Succinyl-CoA. Reaction R00405 (sucD, sucC), as in step 7 of module M00009.
8) Succinyl-CoA <=> 2-Oxoglutarate. Reaction R01197. No gene is listed for this step.
9) 2-Oxoglutarate <=> Isocitrate. Reaction R00267 (ABTW07_2929, ABTW07_2931), as in step 3 of module M00009.
10) Isocitrate <=> cis-Aconitate. Reaction R01900 (acnA, acnB), as in step 2 of module M00009.
11) cis-Aconitate <=> Citrate. Reaction R01325 (acnA, acnB), as in step 2 of module M00009.
12) Citrate <=> (3S)-Citryl-CoA. Reaction R01322. No gene is listed for this step.
13) (3S)-Citryl-CoA <=> Oxaloacetate + Acetyl-CoA. Reaction R00354. No gene is listed for this step.

Phenylacetate degradation, phenylaxetate => acetyl-CoA/succinyl-CoA (module M00878, partly present)
1) Phenylacetic acid <=> Phenylacetyl-CoA. ATP + Phenylacetic acid + CoA <=> AMP + Diphosphate + Phenylacetyl-CoA (R02539, EC 6.2.1.30). Catalysed by phenylacetate-CoA ligase: paaK (ABTW07_1516).
2) Phenylacetyl-CoA <=> 2-(1,2-Epoxy-1,2-dihydrophenyl)acetyl-CoA. Phenylacetyl-CoA + Oxygen + NADPH + H+ <=> 2-(1,2-Epoxy-1,2-dihydrophenyl)acetyl-CoA + H2O + NADP+ (R09838, EC 1.14.13.149). Catalysed by ring-1,2-phenylacetyl-CoA epoxidase subunit PaaA: paaA (ABTW07_1507); ring-1,2-phenylacetyl-CoA epoxidase subunit PaaB: ABTW07_1508; ring-1,2-phenylacetyl-CoA epoxidase subunit PaaC: ABTW07_1509; ring-1,2-phenylacetyl-CoA epoxidase subunit PaaD: ABTW07_1510; ring-1,2-phenylacetyl-CoA epoxidase subunit PaaE: ABTW07_1511.
3) 2-(1,2-Epoxy-1,2-dihydrophenyl)acetyl-CoA <=> 2-Oxepin-2(3H)-ylideneacetyl-CoA (R09837, EC 5.3.3.18). Catalysed by 2-(1,2-epoxy-1,2-dihydrophenyl)acetyl-CoA isomerase: ABTW07_1513.
4) 2-Oxepin-2(3H)-ylideneacetyl-CoA <=> 3-Oxo-5,6-dehydrosuberyl-CoA semialdehyde. 2-Oxepin-2(3H)-ylideneacetyl-CoA + H2O <=> 3-Oxo-5,6-dehydrosuberyl-CoA semialdehyde (R09836, EC 3.3.2.12). Catalysed by oxepin-CoA hydrolase / 3-oxo-5,6-dehydrosuberyl-CoA semialdehyde dehydrogenase: ABTW07_1506.
5) 3-Oxo-5,6-dehydrosuberyl-CoA semialdehyde <=> 3-Oxo-5,6-dehydrosuberyl-CoA. 3-Oxo-5,6-dehydrosuberyl-CoA semialdehyde + NADP+ + H2O <=> 3-Oxo-5,6-dehydrosuberyl-CoA + NADPH + H+ (R09820, EC 1.2.1.91). Catalysed by oxepin-CoA hydrolase / 3-oxo-5,6-dehydrosuberyl-CoA semialdehyde dehydrogenase: ABTW07_1506.
6) 3-Oxo-5,6-dehydrosuberyl-CoA <=> 5-Carboxy-2-pentenoyl-CoA. 3-Oxo-5,6-dehydrosuberyl-CoA + CoA <=> 5-Carboxy-2-pentenoyl-CoA + Acetyl-CoA (R09839, EC 2.3.1.223). Catalysed by 2-(1,2-epoxy-1,2-dihydrophenyl)acetyl-CoA isomerase: ABTW07_1513.
7) 5-Carboxy-2-pentenoyl-CoA <=> (3S)-3-Hydroxyadipyl-CoA. 5-Carboxy-2-pentenoyl-CoA + H2O <=> (3S)-3-Hydroxyadipyl-CoA (R06942, EC 4.2.1.17). Catalysed by enoyl-CoA hydratase: ABTW07_0133, ABTW07_1512, dcaE; 3-hydroxyacyl-CoA dehydrogenase / enoyl-CoA hydratase / 3-hydroxybutyryl-CoA epimerase: ABTW07_3321; 3-hydroxyacyl-CoA dehydrogenase / enoyl-CoA hydratase / 3-hydroxybutyryl-CoA epimerase / enoyl-CoA isomerase: ABTW07_0352.
8) (3S)-3-Hydroxyadipyl-CoA <=> 3-Oxoadipyl-CoA. (3S)-3-Hydroxyadipyl-CoA + NAD+ <=> 3-Oxoadipyl-CoA + NADH + H+ (R06941, EC 1.1.1.157, 1.1.1.35). Catalysed by 3-hydroxybutyryl-CoA dehydrogenase: ABTW07_1514, ABTW07_1558; 3-hydroxyacyl-CoA dehydrogenase / enoyl-CoA hydratase / 3-hydroxybutyryl-CoA epimerase: ABTW07_3321; 3-hydroxyacyl-CoA dehydrogenase / enoyl-CoA hydratase / 3-hydroxybutyryl-CoA epimerase / enoyl-CoA isomerase: ABTW07_0352.
9) 3-Oxoadipyl-CoA <=> Succinyl-CoA. Succinyl-CoA + Acetyl-CoA <=> CoA + 3-Oxoadipyl-CoA (R00829, EC 2.3.1.16). Catalysed by acetyl-CoA acyltransferase: fadA, ABTW07_2173.

Riboflavin biosynthesis, plants and bacteria, GTP => riboflavin/FMN/FAD (module M00125, partly present)
1) GTP <=> 2,5-Diamino-6-(5-phospho-D-ribosylamino)pyrimidin-4(3H)-one. GTP + 4 H2O <=> Formate + 2,5-Diamino-6-(5-phospho-D-ribosylamino)pyrimidin-4(3H)-one + 2 Orthophosphate (R00425, EC 3.5.4.25). Catalysed by GTP cyclohydrolase II: ABTW07_3520; 3,4-dihydroxy 2-butanone 4-phosphate synthase / GTP cyclohydrolase II: ABTW07_3795.
